bigg_iIT341-sbml3 (dengxiao01/model_contorl): Transport, cytosol
Organism: Helicobacter pylori 26695
1 reaction.
The model file names no subsystems; reactions are grouped by the subsystem or pathway that their identifiers have in BiGG, VMH, KEGG or MetaCyc, so a group may be only a fragment of its pathway.

Boundary reactions, cytoplasm, both ways: S-adenosyl-L-homocysteine.